One subsystem of blankName (QuantitativeBiology/ai-hackathon-humangem), a genome-scale metabolic model of Homo sapiens: 7 reactions and 6 genes.

- H2O + thiamin-PP => H+ + Pi + thiamin-P in the mitochondria. Thiamin diphosphate phosphohydrolase, encoded by NTPCR.
- H+ + pyruvate + thiamin-PP => 2-(alpha-hydroxyethyl)thiamine-diphosphate + CO2 in the mitochondria. pyruvate:thiamin diphosphate acetaldehydetransferase (decarboxylating) (EC 1.2.4.1), encoded by (PDHA1 and PDHB) or (PDHA2 and PDHB).
- ATP + thiamin => AMP + H+ + thiamin-PP in the cytosol. ATP:thiamine diphosphotransferase (EC 2.7.6.2), encoded by TPK1.
- ATP + thiamin-PP => ADP + thiamin-PPP in the cytosol. ATP:thiamine-diphosphate phosphotransferase (EC 2.7.6.2), encoded by TPK1.
- H2O + thiamin-PPP => H+ + Pi + thiamin-PP in the cytosol. Thiamin-triphosphate phosphohydrolase (EC 3.6.1.28), encoded by THTPA.
- H2O + thiamin-PP => H+ + Pi + thiamin-P in the cytosol. Thiamin diphosphate phosphohydrolase (EC 3.6.1.15), encoded by NTPCR.
- H2O + thiamin-P => Pi + thiamin in the cytosol. thiamin monophosphate phosphohydrolase, no gene assigned.

Subsystem: Thiamine metabolism